One subsystem of Stanieria-Cyanosphaera (paromita98/RECONSTRUCTION-OF-GENOME-SCALE-METABOLIC-MODEL), a genome-scale metabolic model of Stanieria cyanosphaera: 3 reactions and 1 gene.

1. ATP:L-arabinose 1-phosphotransferase, EC 2.7.1.46
   ATP + L-Arabinose => H+ + ADP + beta-L-Arabinose 1-phosphate  (cytosol)
   Genes: NC_019748_1_2361571_2362644

2. ATP:L-arabinose 1-phosphotransferase, EC 2.7.1.46
   ATP + beta-L-Arabinose => H+ + ADP + beta-L-Arabinose 1-phosphate  (cytosol)
   Genes: NC_019748_1_2361571_2362644

3. ATP:L-arabinose 1-phosphotransferase, EC 2.7.1.46
   ATP + alpha-L-Arabinose => H+ + ADP + beta-L-Arabinose 1-phosphate  (cytosol)
   Genes: NC_019748_1_2361571_2362644

Subsystem: UDP-beta-L-arabinose biosynthesis II (from beta-L-arabinose)